One subsystem of 1496.3078.PATRIC.KEGGprot.bhi (csbl/cdifficile_diet_interactions), a genome-scale metabolic model of an organism or community that the file does not name: 6 reactions and 1 gene.
The model file names no subsystems; reactions are grouped by the subsystem or pathway that their identifiers have in BiGG, VMH, KEGG or MetaCyc, so a group may be only a fragment of its pathway.
Gene identifiers with a prefix, such as cdf:CD630_09900, appear to be sequence matches in KEGG and can belong to other species.

1. 2-(2'-methylthio)ethylmalate hydroxymutase, EC 5.4.4.-
   2-(2'-Methylthio)ethylmalate <=> 3-(2'-Methylthio)ethylmalate  (cytosol)
   Genes: cdf:CD630_09900

2. 2-(3'-methylthio)heptylmalate hydroxymutase, EC 5.4.4.-
   2-(7'-Methylthio)heptylmalate <=> 3-(7'-Methylthio)heptylmalate  (cytosol)
   Genes: cdf:CD630_09900

3. 2-(3'-methylthio)butylmalate hydroxymutase, EC 5.4.4.-
   2-(4'-Methylthio)butylmalate <=> 3-(4'-Methylthio)butylmalate  (cytosol)
   Genes: cdf:CD630_09900

4. 2-(3'-methylthio)pentylmalate hydroxymutase, EC 5.4.4.-
   2-(5'-Methylthio)pentylmalate <=> 3-(5'-Methylthio)pentylmalate  (cytosol)
   Genes: cdf:CD630_09900

5. 2-(3'-methylthio)hexylmalate hydroxymutase, EC 5.4.4.-
   2-(6'-Methylthio)hexylmalate <=> 3-(6'-Methylthio)hexylmalate  (cytosol)
   Genes: cdf:CD630_09900

6. 2-(3'-methylthio)propylmalate hydroxymutase, EC 5.4.4.-
   2-(3'-Methylthio)propylmalate <=> 3-(3'-Methylthio)propylmalate  (cytosol)
   Genes: cdf:CD630_09900

Subsystem: Glucosinolate biosynthesis